A KEGG organism pathway
Organism: Yersinia pseudotuberculosis ATCC 6904 (Prokaryotes > Bacteria > Enterobacteria > Yersinia)
Projected from a reference pathway through KEGG orthologs, so not all of it need apply to this organism.

## Interactions and regulation (reference wiring, genes placed by orthology)
iscS activates sseA.
iscS activates tusA.
tusA activates tusD.
tusD activates tusC and tusE.
tusE activates trmU by binding.
moaD binds moeB.
moaD activates moaE.
iscS activates moeB.
dsrH activates tusC.
iscS activates thiI.
thiI binds DJ40_2123 [thiF].
thiS activates DJ40_2123 [thiF].

## Genes
iscS (DJ40_239): cysteine desulfurase IscS [K04487; EC 2.8.1.7]
iscS (DJ40_3685): cysteine desulfurase IscS [K04487; EC 2.8.1.7]
sseA (DJ40_1003): 3-mercaptopyruvate sulfurtransferase [K01011; EC 2.8.1.1, 2.8.1.2]
tusA (DJ40_2206): sulfurtransferase tusA [K04085; EC 2.8.1.-]
dsrH (DJ40_2691): sulfur relay protein TusB/DsrH [K07237]
tusC (DJ40_2690): sulfur relay protein TusC/DsrF [K07236]
tusD (DJ40_2689): sulfurtransferase tusD [K07235; EC 2.8.1.-]
tusE (DJ40_759): sulfur relay, TusE/DsrC/DsvC family protein [K11179; EC 2.8.1.-]
trmU (DJ40_4104): tRNA (5-methylaminomethyl-2-thiouridylate)-methyltransferase [K00566; EC 2.8.1.13]
moaE (DJ40_1048): molybdopterin synthase catalytic subunit [K03635; EC 2.8.1.12]
moaA (DJ40_1051): molybdenum cofactor biosynthesis protein A [K03639; EC 4.1.99.22]
moaD (DJ40_1049): molybdopterin converting factor, subunit 1 [K03636]
moeB (DJ40_703): molybdopterin synthase sulfurylase MoeB [K21029; EC 2.7.7.80]
moaC (DJ40_1050): molybdenum cofactor biosynthesis protein C [K03637; EC 4.6.1.17]
mog (DJ40_1762): molybdopterin adenylyltransferase [K03831; EC 2.7.7.75]
thiI (DJ40_1415): tRNA sulfurtransferase ThiI [K03151; EC 2.8.1.4]
thiS (DJ40_2124): thiamine biosynthesis protein ThiS [K03154]
DJ40_2123: thiF family protein [K03148; EC 2.7.7.73]

Name of this pathway: Sulfur relay system - Yersinia pseudotuberculosis ATCC 6904
KEGG pathway ypq04122
Class: Genetic Information Processing > Folding, sorting and degradation
